De Novo Triacylglycerol Biosynthesis TG(15:0/22:6(4Z,7Z,10Z,13Z,16Z,19Z)/22:5(4Z,7Z,10Z,13Z,16Z)) (PW169746)

Organism: Rattus norvegicus
Category: Metabolic
Propagated by homology from PW018482

Description
A triglyceride (TG, triacylglycerol, TAG, or triacylglyceride) is an ester derived from glycerol and three fatty acids. Triglycerides are the main constituents of body fat in humans and other animals, as well as vegetable fat. They are also present in the blood to enable the bidirectional transference of adipose fat and blood glucose from the liver, and are a major component of human skin oils. (Wikipedia) De novo biosynthesis of triglycerides is also known as the phosphatidic acid pathway, and it is mainly associated with the liver and adipose tissue. All membrane-localized enzymes are coloured dark green in the image. First, dihydroxyacetone phosphate (or glycerone phosphate) from glycolysis is used by the cytosolic enzyme glycerol-3-phosphate dehydrogenase [NAD(+)] to synthesize sn-glycerol 3-phosphate. Second, the mitochondrial outer membrane enzyme glycerol-3-phosphate acyltransferase esterifies an acyl-group to the sn-1 position of sn-glycerol 3-phosphate to form 1-acyl-sn-glycerol 3-phosphate (lysophosphatidic acid or LPA). The next three steps are localized to the endoplasmic reticulum membrane. The enzyme 1-acyl-sn-glycerol-3-phosphate acyltransferase converts LPA into phosphatidic acid (1,2-diacyl-sn-glycerol 3-phosphate) by esterifying an acyl-group to the sn-2 position of the glycerol backbone. Next, magnesium-dependent phosphatidate phosphatase catalyzes the conversion of phosphatidic acid into diacylglycerol. Last, the enzyme diacylglycerol O-acyltransferase synthesizes triacylglycerol from diacylglycerol and a fatty acyl-CoA.

Reactions among these elements
1. Dihydroxyacetone phosphate + NADH => Glycerol 3-phosphate + NAD; catalysed by Glycerol-3-phosphate dehydrogenase [NAD(+)], cytoplasmic
2. Pentadecanoyl-CoA + Glycerol 3-phosphate => Coenzyme A + LysoPA(15:0/0:0); catalysed by Glycerol-3-phosphate acyltransferase (Gpat2), glycerol-3-phosphate acyltransferase
3. LysoPA(15:0/0:0) + Docosahexaenoyl-CoA => Coenzyme A + PA(15:0/22:6(4Z,7Z,10Z,13Z,16Z,19Z)); catalysed by 1-Acyl-sn-glycerol-3-phosphate acyltransferase
4. PA(15:0/22:6(4Z,7Z,10Z,13Z,16Z,19Z)) + Water => DG(15:0/22:6(4Z,7Z,10Z,13Z,16Z,19Z)/0:0) + Phosphate; catalysed by Phosphatidate phosphatase
5. DG(15:0/22:6(4Z,7Z,10Z,13Z,16Z,19Z)/0:0) + Osbondoyl-CoA => TG(15:0/22:6(4Z,7Z,10Z,13Z,16Z,19Z)/22:5(4Z,7Z,10Z,13Z,16Z)) + Coenzyme A; catalysed by Diacylglycerol O-acyltransferase

Proteins
Glycerol-3-phosphate dehydrogenase [NAD(+)], cytoplasmic (Gpd1, Q5I0F4)

Metabolites
Coenzyme A; DG(15:0/22:6(4Z,7Z,10Z,13Z,16Z,19Z)/0:0); Dihydroxyacetone phosphate; Docosahexaenoyl-CoA; Glycerol 3-phosphate; Hydrogen Ion; LysoPA(15:0/0:0); NAD; NADH; Osbondoyl-CoA; PA(15:0/22:6(4Z,7Z,10Z,13Z,16Z,19Z)); Pentadecanoyl-CoA; Phosphate; TG(15:0/22:6(4Z,7Z,10Z,13Z,16Z,19Z)/22:5(4Z,7Z,10Z,13Z,16Z)); Water